Cardiolipin Biosynthesis CL(18:4(6Z,9Z,12Z,15Z)/20:5(5Z,8Z,11Z,14Z,17Z)/18:4(6Z,9Z,12Z,15Z)/14:0) (SMP0220328, PW222021)

Organism: Homo sapiens
Category: Metabolite Pathway / Metabolic

Reactions among these elements
1. Dihydroxyacetone phosphate + NADH => Glycerol 3-phosphate + NAD; catalysed by Glycerol-3-phosphate dehydrogenase [NAD(+)], cytoplasmic (GPD1)
2. Stearidonoyl-CoA + Glycerol 3-phosphate => Coenzyme A + LysoPA(18:4(6Z,9Z,12Z,15Z)/0:0); catalysed by Glycerol-3-phosphate acyltransferase (GPAM)
3. LysoPA(18:4(6Z,9Z,12Z,15Z)/0:0) + Eicosapentaenoyl-CoA => Coenzyme A + PA(18:4(6Z,9Z,12Z,15Z)/20:5(5Z,8Z,11Z,14Z,17Z)); catalysed by 1-Acyl-sn-glycerol-3-phosphate acyltransferase epsilon

Proteins
Glycerol-3-phosphate dehydrogenase [NAD(+)], cytoplasmic (GPD1, P21695); 1-Acyl-sn-glycerol-3-phosphate acyltransferase epsilon (AGPAT5, Q9NUQ2); Phosphatidate cytidylyltransferase 2 (CDS2, O95674); CDP-diacylglycerol--glycerol-3-phosphate 3-phosphatidyltransferase, mitochondrial (PGS1, Q32NB8); Phosphatidylglycerophosphatase and protein-tyrosine phosphatase 1 (PTPMT1, Q8WUK0); Cardiolipin synthase (CRLS1, Q9UJA2); Glycerol-3-phosphate acyltransferase

Genes in the diagram
GPAM

Metabolites
Coenzyme A; Cytidine monophosphate; Cytidine triphosphate; Dihydroxyacetone phosphate; Eicosapentaenoyl-CoA; Glycerol 3-phosphate; Hydrogen Ion; LysoPA(18:4(6Z,9Z,12Z,15Z)/0:0); NAD; NADH; PA(18:4(6Z,9Z,12Z,15Z)/20:5(5Z,8Z,11Z,14Z,17Z)); PG(16:0/16:0); Phosphate; Pyrophosphate; Stearidonoyl-CoA; Water

Description
Cardiolipin (CL) is an important component of the inner mitochondrial membrane where it constitutes about 20% of the total lipid composition. It is essential for the optimal function of numerous enzymes that are involved in mitochondrial energy metabolism (Wikipedia). Cardiolipin biosynthesis occurs mainly in the mitochondria, but there also exists an alternative synthesis route for CDP-diacylglycerol that takes place in the endoplasmic reticulum. This second route may supplement this pathway. All membrane-localized enzymes are coloured dark green in the image. First, dihydroxyacetone phosphate (or glycerone phosphate) from glycolysis is used by the cytosolic enzyme glycerol-3-phosphate dehydrogenase [NAD(+)] to synthesize sn-glycerol 3-phosphate. Second, the mitochondrial outer membrane enzyme glycerol-3-phosphate acyltransferase esterifies an acyl-group to the sn-1 position of sn-glycerol 3-phosphate to form 1-acyl-sn-glycerol 3-phosphate (lysophosphatidic acid or LPA). Third, the enzyme 1-acyl-sn-glycerol-3-phosphate acyltransferase converts LPA into phosphatidic acid (PA or 1,2-diacyl-sn-glycerol 3-phosphate) by esterifying an acyl-group to the sn-2 position of the glycerol backbone. PA is then transferred to the inner mitochondrial membrane to continue cardiolipin synthesis. Fourth, magnesium-dependent phosphatidate cytidylyltransferase catalyzes the conversion of PA into CDP-diacylglycerol. Fifth, CDP-diacylglycerol--glycerol-3-phosphate 3-phosphatidyltransferase synthesizes phosphatidylglycerophosphate (PGP). Sixth, phosphatidylglycerophosphatase and protein-tyrosine phosphatase dephosphorylates PGP to form phosphatidylglycerol (PG). Last, cardiolipin synthase catalyzes the synthesis of cardiolipin by transferring a phosphatidyl group from a second CDP-diacylglycerol to PG. It requires a divalent metal cation cofactor.

References
PMID 16678169, PMID 21173190, PMID 22409430, PMID 18238778, PMID 16460752, PMID 24549054, PMID 7772607, PMID 14702039, PMID 17974005